# Microbial metabolism in diverse environments - Corynebacterium marinum (part 2 of 2)
KEGG pathway cmq01120
Organism: Corynebacterium marinum (Prokaryotes > Bacteria > Actinomycetota > Corynebacterium)
Genes are placed on KEGG's reference pathway by orthology. The organism may not use every step.

## Further reactions
* Pyruvate <=> Phosphoenolpyruvate. ATP + Pyruvate <=> ADP + Phosphoenolpyruvate (R00200, EC 2.7.1.40). Catalysed by pyruvate kinase: pyk (B840_08045), B840_11780.
* Pyruvate <=> Acetyl-CoA. Pyruvate + CoA + NAD+ <=> Acetyl-CoA + CO2 + NADH + H+ (R00209, EC 1.2.1.104). Catalysed by pyruvate dehydrogenase E1 component: aceE (B840_08800); dihydrolipoyl dehydrogenase: lpd (B840_01370); pyruvate dehydrogenase E2 component (dihydrolipoyllysine-residue acetyltransferase): aceF (B840_08540).
* Pyruvate <=> Acetyl-CoA. Acetyl-CoA + Formate <=> CoA + Pyruvate (R00212, EC 2.3.1.54). Catalysed by formate C-acetyltransferase: pflB (B840_06135).
* Succinate semialdehyde <=> Succinate. Succinate semialdehyde + NAD+ + H2O <=> Succinate + NADH + H+ (R00713, EC 1.2.1.16). Catalysed by succinate-semialdehyde dehydrogenase / glutarate-semialdehyde dehydrogenase: gabD1, gabD2, gabD3.
* Succinate semialdehyde <=> Succinate. Succinate semialdehyde + NADP+ + H2O <=> Succinate + NADPH + H+ (R00714, EC 1.2.1.16, 1.2.1.79). Catalysed by succinate-semialdehyde dehydrogenase / glutarate-semialdehyde dehydrogenase: gabD1, gabD2, gabD3.
* (S)-3-Hydroxybutanoyl-CoA <=> Acetoacetyl-CoA. (S)-3-Hydroxybutanoyl-CoA + NADP+ <=> Acetoacetyl-CoA + NADPH + H+ (R01976, EC 1.1.1.157). Catalysed by 3-hydroxybutyryl-CoA dehydrogenase: B840_12215.
* 4-Methylcatechol <=> 3-Methyl-cis,cis-hexadienedioate. 4-Methylcatechol + Oxygen <=> 3-Methyl-cis,cis-hexadienedioate (R05299, EC 1.13.11.1). Catalysed by catechol 1,2-dioxygenase: catA.
* 3-Methyl-cis,cis-hexadienedioate <=> 3-Methylmuconolactone (R09229, EC 5.5.1.1). Catalysed by muconate cycloisomerase: catB.
* Oxaloacetate <=> Phosphoenolpyruvate. GTP + Oxaloacetate <=> GDP + Phosphoenolpyruvate + CO2 (R00431, EC 4.1.1.32). Catalysed by phosphoenolpyruvate carboxykinase (GTP): pckG (B840_11540).
* Oxaloacetate <=> Phosphoenolpyruvate. ITP + Oxaloacetate <=> IDP + Phosphoenolpyruvate + CO2 (R00726, EC 4.1.1.32). Catalysed by phosphoenolpyruvate carboxykinase (GTP): pckG.
* L-Glutamate <=> L-Glutamine. 2 L-Glutamate + NADP+ <=> L-Glutamine + 2-Oxoglutarate + NADPH + H+ (R00114, EC 1.4.1.13). Catalysed by glutamate synthase (NADPH) large chain: gltB; glutamate synthase (NADPH) small chain: gltD.
* 2-Oxoglutarate <=> Succinyl-CoA. 2-Oxoglutarate + CoA + NAD+ <=> Succinyl-CoA + CO2 + NADH + H+ (R08549, EC 1.2.1.105). Catalysed by dihydrolipoyl dehydrogenase: lpd; multifunctional 2-oxoglutarate metabolism enzyme: odhA (B840_04620).
* 4-Aminobutanoate <=> Succinate semialdehyde. 4-Aminobutanoate + 2-Oxoglutarate <=> Succinate semialdehyde + L-Glutamate (R01648, EC 2.6.1.19). Catalysed by 4-aminobutyrate aminotransferase / (S)-3-amino-2-methylpropionate transaminase / 5-aminovalerate transaminase: gabT.
* L-Glutamate <=> L-Glutamyl-tRNA(Glu). tRNA(Glu) + L-Glutamate + ATP <=> L-Glutamyl-tRNA(Glu) + Diphosphate + AMP (R05578, EC 6.1.1.17). Catalysed by glutamyl-tRNA synthetase: gluQ (B840_00950), gltX (B840_05420).
* L-Glutamyl-tRNA(Glu) <=> (S)-4-Amino-5-oxopentanoate. L-Glutamyl-tRNA(Glu) + NADPH + H+ <=> (S)-4-Amino-5-oxopentanoate + tRNA(Glu) + NADP+ (R04109, EC 1.2.1.70). Catalysed by glutamyl-tRNA reductase: hemA (B840_01535).
* (S)-4-Amino-5-oxopentanoate <=> 5-Aminolevulinate. 5-Aminolevulinate <=> (S)-4-Amino-5-oxopentanoate (R02272, EC 5.4.3.8). Catalysed by glutamate-1-semialdehyde 2,1-aminomutase: hemL (B840_01595).
* 5-Aminolevulinate <=> Porphobilinogen. 2 5-Aminolevulinate <=> Porphobilinogen + 2 H2O (R00036, EC 4.2.1.24). Catalysed by porphobilinogen synthase: hemB (B840_01555).
* Porphobilinogen <=> Hydroxymethylbilane. 4 Porphobilinogen + H2O <=> Hydroxymethylbilane + 4 Ammonia (R00084, EC 2.5.1.61). Catalysed by hydroxymethylbilane synthase: hemC (B840_01540).
* Hydroxymethylbilane <=> Uroporphyrinogen III. Hydroxymethylbilane <=> Uroporphyrinogen III + H2O (R03165, EC 4.2.1.75). Catalysed by uroporphyrinogen III methyltransferase / synthase: B840_01550.
* Uroporphyrinogen III <=> Precorrin 2. 2 S-Adenosyl-L-methionine + Uroporphyrinogen III <=> 2 S-Adenosyl-L-homocysteine + Precorrin 2 (R03194, EC 2.1.1.107). Catalysed by uroporphyrin-III C-methyltransferase: B840_07695; uroporphyrinogen III methyltransferase / synthase: B840_01550.
* Isocitrate <=> Glyoxylate. Isocitrate <=> Succinate + Glyoxylate (R00479, EC 4.1.3.1). Catalysed by isocitrate/methylisocitrate lyase: aceA.
* 3-Phospho-D-glycerate <=> 3-Phosphonooxypyruvate. 3-Phospho-D-glycerate + NAD+ <=> 3-Phosphonooxypyruvate + NADH + H+ (R01513, EC 1.1.1.95). Catalysed by D-3-phosphoglycerate dehydrogenase / 2-oxoglutarate reductase: serA (B840_05355).
* D-Fructose 6-phosphate <=> D-Erythrose 4-phosphate. D-Fructose 6-phosphate + Orthophosphate <=> Acetyl phosphate + D-Erythrose 4-phosphate + H2O (R00761, EC 4.1.2.22). Catalysed by xylulose-5-phosphate/fructose-6-phosphate phosphoketolase: B840_12990.
* D-Fructose 6-phosphate <=> D-Fructose 1,6-bisphosphate. Diphosphate + D-Fructose 6-phosphate <=> Orthophosphate + D-Fructose 1,6-bisphosphate (R00764, EC 2.7.1.90). Catalysed by ATP-dependent phosphofructokinase / diphosphate-dependent phosphofructokinase: pfkA.
* D-Ribose 5-phosphate <=> 5-Phospho-alpha-D-ribose 1-diphosphate. ATP + D-Ribose 5-phosphate <=> AMP + 5-Phospho-alpha-D-ribose 1-diphosphate (R01049, EC 2.7.6.1). Catalysed by ribose-phosphate pyrophosphokinase: prs (B840_03735).
* L-Serine <=> O-Acetyl-L-serine. L-Serine + Acetyl-CoA <=> O-Acetyl-L-serine + CoA (R00586, EC 2.3.1.30). Catalysed by serine O-acetyltransferase: cysE (B840_10430).
* Hydrogen sulfide + O-Acetyl-L-serine <=> Acetate + L-Cysteine. O-Acetyl-L-serine + Hydrogen sulfide <=> L-Cysteine + Acetate (R00897, EC 2.5.1.47). Catalysed by cysteine synthase: cysK (B840_10425).
* L-Serine <=> 5,10-Methylenetetrahydromethanopterin. L-Serine + 5,6,7,8-Tetrahydromethanopterin <=> 5,10-Methylenetetrahydromethanopterin + Glycine + H2O (R09099, EC 2.1.2.1). Catalysed by glycine hydroxymethyltransferase: glyA.
* 2-Phospho-D-glycerate <=> 3-Phospho-D-glycerate (R01518, EC 5.4.2.11). Catalysed by 2,3-bisphosphoglycerate-dependent phosphoglycerate mutase: gpmA (B840_01480).
* alpha-D-Glucose 6-phosphate <=> beta-D-Fructose 6-phosphate (R02740, EC 5.3.1.9). Catalysed by glucose-6-phosphate isomerase: pgi.
* Toluate <=> cis-1,2-Dihydroxy-4-methylcyclohexa-3,5-diene-1-carboxylate. Toluate + Oxygen + NADPH + H+ <=> cis-1,2-Dihydroxy-4-methylcyclohexa-3,5-diene-1-carboxylate + NADP+ (R05291, EC 1.14.12.-). Catalysed by benzoate/toluate 1,2-dioxygenase subunit alpha: benA; benzoate/toluate 1,2-dioxygenase subunit beta: xylY; benzoate/toluate 1,2-dioxygenase reductase component: B840_09750.
* cis-1,2-Dihydroxy-4-methylcyclohexa-3,5-diene-1-carboxylate <=> 4-Methylcatechol. cis-1,2-Dihydroxy-4-methylcyclohexa-3,5-diene-1-carboxylate + NADP+ <=> 4-Methylcatechol + CO2 + NADPH + H+ (R05293, EC 1.3.1.67). Catalysed by dihydroxycyclohexadiene carboxylate dehydrogenase: xylL.
* 2,5-Dihydroxybenzoate <=> Maleylpyruvate. 2,5-Dihydroxybenzoate + Oxygen <=> Maleylpyruvate (R02656, EC 1.13.11.4). Catalysed by gentisate 1,2-dioxygenase: B840_03680.
* Maleylpyruvate <=> 3-Fumarylpyruvate (R03868, EC 5.2.1.4). Catalysed by maleylpyruvate isomerase: B840_03670.
* 3-Fumarylpyruvate <=> Fumarate + Pyruvate. 3-Fumarylpyruvate + H2O <=> Fumarate + Pyruvate (R01085, EC 3.7.1.5). Catalysed by acylpyruvate hydrolase: B840_03675.
* 3,4-Dihydroxybenzoate <=> 3-Carboxy-cis,cis-muconate. 3,4-Dihydroxybenzoate + Oxygen <=> 3-Carboxy-cis,cis-muconate (R01631, EC 1.13.11.3). Catalysed by protocatechuate 3,4-dioxygenase, alpha subunit: B840_09675; protocatechuate 3,4-dioxygenase, beta subunit: pcaH (B840_09680).
* 4-Hydroxybenzoate <=> 3,4-Dihydroxybenzoate. 4-Hydroxybenzoate + Oxygen + NADPH + H+ <=> 3,4-Dihydroxybenzoate + NADP+ + H2O (R01298, EC 1.14.13.2). Catalysed by p-hydroxybenzoate 3-monooxygenase: B840_09660.
* 3-Hydroxybenzoate <=> 2,5-Dihydroxybenzoate. 3-Hydroxybenzoate + Oxygen + NADH + H+ <=> 2,5-Dihydroxybenzoate + NAD+ + H2O (R02589, EC 1.14.13.24). Catalysed by 3-hydroxybenzoate 6-monooxygenase: B840_03695.
* Benzoate <=> (1R,6S)-1,6-Dihydroxycyclohexa-2,4-diene-1-carboxylate. Benzoate + NADPH + H+ + Oxygen <=> (1R,6S)-1,6-Dihydroxycyclohexa-2,4-diene-1-carboxylate + NADP+ (R05622, EC 1.14.12.10). Catalysed by benzoate/toluate 1,2-dioxygenase subunit alpha: benA; benzoate/toluate 1,2-dioxygenase subunit beta: xylY; benzoate/toluate 1,2-dioxygenase reductase component: B840_09750.
* D-Gluconic acid <=> 6-Phospho-D-gluconate. ATP + D-Gluconic acid <=> ADP + 6-Phospho-D-gluconate (R01737, EC 2.7.1.12). Catalysed by gluconokinase: B840_10130; gluconokinase: B840_00245.
* L-Aspartate 4-semialdehyde <=> (2S,4S)-4-Hydroxy-2,3,4,5-tetrahydrodipicolinate. L-Aspartate 4-semialdehyde + Pyruvate <=> (2S,4S)-4-Hydroxy-2,3,4,5-tetrahydrodipicolinate + H2O (R10147, EC 4.3.3.7). Catalysed by 4-hydroxy-tetrahydrodipicolinate synthase: dapA (B840_07555).
* Ammonia <=> L-Glutamine. ATP + L-Glutamate + Ammonia <=> ADP + Orthophosphate + L-Glutamine (R00253, EC 6.3.1.2). Catalysed by glutamine synthetase: glnA1 (B840_08585), glnA2 (B840_08630), glnA3 (B840_08710).
* Acrylic acid <=> Acrylamide. Acrylic acid + Ammonia <=> Acrylamide + H2O (R05551, EC 3.5.1.4). Catalysed by amidase: B840_11755.
* 3'-Phosphoadenylyl sulfate <=> Adenylyl sulfate. 3'-Phosphoadenylyl sulfate + H2O <=> Adenylyl sulfate + Orthophosphate (R00508, EC 3.1.3.7). Catalysed by 3'(2'), 5'-bisphosphate nucleotidase: cysQ (B840_03255); bifunctional oligoribonuclease and PAP phosphatase NrnA: B840_07630.
* O-Succinyl-L-homoserine + Hydrogen sulfide <=> L-Homocysteine + Succinate (R01288, EC 2.5.1.48). Catalysed by cystathionine gamma-synthase: metB (B840_09865).
* Hydrogen sulfide <=> Polysulfide. n Hydrogen sulfide + n Quinone <=> Polysulfide + n Hydroquinone (R10152, EC 1.8.5.4). Catalysed by sulfide:quinone oxidoreductase: B840_10505.
* Thiosulfate <=> Sulfite. Thiosulfate + Cyanide ion <=> Sulfite + Thiocyanate (R01931, EC 2.8.1.1). Catalysed by thiosulfate/3-mercaptopyruvate sulfurtransferase: thtR (B840_02550), B840_05940, B840_11255.
* D-Glucose 1-phosphate <=> UDP-glucose. UTP + D-Glucose 1-phosphate <=> Diphosphate + UDP-glucose (R00289, EC 2.7.7.9). Catalysed by UTP--glucose-1-phosphate uridylyltransferase: gtaB (B840_03455).
* UDP-glucose <=> UDP-glucuronate. UDP-glucose + H2O + 2 NAD+ <=> UDP-glucuronate + 2 NADH + 2 H+ (R00286, EC 1.1.1.22). Catalysed by UDPglucose 6-dehydrogenase: B840_11470.
* O-Phospho-L-serine <=> L-Serine. O-Phospho-L-serine + H2O <=> L-Serine + Orthophosphate (R00582, EC 3.1.3.3). Catalysed by phosphoserine phosphatase: serB (B840_10300).
* Ethanol <=> Acetaldehyde. Ethanol + NADP+ <=> Acetaldehyde + NADPH + H+ (R00746, EC 1.1.1.2). Catalysed by alcohol dehydrogenase (NADP+): adhc1 (B840_00705).
* Ethanol <=> Acetaldehyde. Ethanol + NAD+ <=> Acetaldehyde + NADH + H+ (R00754, EC 1.1.1.1). Catalysed by alcohol dehydrogenase, propanol-preferring: B840_00440, adhA (B840_04155), B840_09775, adh (B840_10025).
* D-Fructose 1-phosphate <=> Glycerone phosphate. D-Fructose 1-phosphate <=> Glycerone phosphate + D-Glyceraldehyde (R02568, EC 4.1.2.13). Catalysed by fructose-bisphosphate aldolase, class I: fda; fructose-bisphosphate aldolase, class II: fba.
* beta-D-Glucose <=> beta-D-Glucose 6-phosphate. ATP + beta-D-Glucose <=> ADP + beta-D-Glucose 6-phosphate (R01600, EC 2.7.1.2). Catalysed by glucokinase: glk (B840_08455).
* beta-D-Glucose <=> beta-D-Glucose 6-phosphate. Polyphosphate + beta-D-Glucose <=> Polyphosphate + beta-D-Glucose 6-phosphate (R02187, EC 2.7.1.63). Catalysed by polyphosphate glucokinase: ppgK (B840_07210).
* alpha-D-Glucose <=> alpha-D-Glucose 6-phosphate. ATP + alpha-D-Glucose <=> ADP + alpha-D-Glucose 6-phosphate (R01786, EC 2.7.1.2). Catalysed by glucokinase: glk.
* alpha-D-Glucose <=> alpha-D-Glucose 6-phosphate. Polyphosphate + alpha-D-Glucose <=> Polyphosphate + alpha-D-Glucose 6-phosphate (R02189, EC 2.7.1.63). Catalysed by polyphosphate glucokinase: ppgK.
* D-Glucose 1-phosphate <=> alpha-D-Glucose 6-phosphate (R00959, EC 5.4.2.2). Catalysed by phosphoglucomutase: pgm (B840_10370).
* Benzoyl phosphate <=> Benzoate. Benzoyl phosphate + H2O <=> Benzoate + Orthophosphate (R01421, EC 3.6.1.7). Catalysed by acylphosphatase: B840_07985.
* D-Glucuronate <=> D-Fructuronate (R01482, EC 5.3.1.12). Catalysed by glucuronate isomerase: uxaC.
* L-Homoserine <=> O-Phospho-L-homoserine. ATP + L-Homoserine <=> ADP + O-Phospho-L-homoserine (R01771, EC 2.7.1.39). Catalysed by homoserine kinase: thrB (B840_04935).
* O-Phospho-L-homoserine <=> L-Threonine. O-Phospho-L-homoserine + H2O <=> L-Threonine + Orthophosphate (R01466, EC 4.2.3.1). Catalysed by threonine synthase: thrC (B840_08680).
* L-Homoserine <=> L-Aspartate 4-semialdehyde. L-Homoserine + NAD+ <=> L-Aspartate 4-semialdehyde + NADH + H+ (R01773, EC 1.1.1.3). Catalysed by homoserine dehydrogenase: hom (B840_04930).
* L-Homoserine <=> L-Aspartate 4-semialdehyde. L-Homoserine + NADP+ <=> L-Aspartate 4-semialdehyde + NADPH + H+ (R01775, EC 1.1.1.3). Catalysed by homoserine dehydrogenase: hom.
* L-Homoserine <=> O-Succinyl-L-homoserine. Succinyl-CoA + L-Homoserine <=> CoA + O-Succinyl-L-homoserine (R01777, EC 2.3.1.46). Catalysed by homoserine O-acetyltransferase/O-succinyltransferase: metX (B840_02420), B840_08740.
* (S)-Lactate <=> Pyruvate. (S)-Lactate + NAD+ <=> Pyruvate + NADH + H+ (R00703, EC 1.1.1.27). Catalysed by L-lactate dehydrogenase: ldh (B840_11785).
* D-Mannonate <=> D-Fructuronate. D-Mannonate + NAD+ <=> D-Fructuronate + NADH + H+ (R02454, EC 1.1.1.57). Catalysed by fructuronate reductase: B840_10110.
* N-Succinyl-LL-2,6-diaminoheptanedioate <=> LL-2,6-Diaminoheptanedioate. N-Succinyl-LL-2,6-diaminoheptanedioate + H2O <=> Succinate + LL-2,6-Diaminoheptanedioate (R02734, EC 3.5.1.18). Catalysed by succinyl-diaminopimelate desuccinylase: dapE (B840_04525).
* LL-2,6-Diaminoheptanedioate <=> meso-2,6-Diaminoheptanedioate (R02735, EC 5.1.1.7). Catalysed by diaminopimelate epimerase: dapF (B840_07410).
* meso-2,6-Diaminoheptanedioate <=> L-Lysine. meso-2,6-Diaminoheptanedioate <=> L-Lysine + CO2 (R00451, EC 4.1.1.20). Catalysed by diaminopimelate decarboxylase: lysA (B840_04920), B840_05470.
* D-Fructose <=> D-Fructose 1-phosphate. Protein N(pi)-phospho-L-histidine + D-Fructose <=> Protein histidine + D-Fructose 1-phosphate (R03232, EC 2.7.1.202). Catalysed by fructose PTS system EIIBC or EIIC component: B840_07365.
* 2-Carboxy-2,5-dihydro-5-oxofuran-2-acetate <=> 3-Carboxy-cis,cis-muconate (R03307, EC 5.5.1.2). Catalysed by 3-carboxy-cis,cis-muconate cycloisomerase: B840_09670.
* 2-Carboxy-2,5-dihydro-5-oxofuran-2-acetate <=> 2-Oxo-2,3-dihydrofuran-5-acetate. 2-Carboxy-2,5-dihydro-5-oxofuran-2-acetate <=> 2-Oxo-2,3-dihydrofuran-5-acetate + CO2 (R03470, EC 4.1.1.44). Catalysed by 4-carboxymuconolactone decarboxylase: B840_00250, pcaC (B840_09665).
* D-Allose 6-phosphate <=> D-Allulose 6-phosphate (R09030, EC 5.3.1.6). Catalysed by ribose 5-phosphate isomerase B: rpiB.
* (2E)-5-Methylhexa-2,4-dienoyl-CoA <=> 3-Hydroxy-5-methylhex-4-enoyl-CoA. (2E)-5-Methylhexa-2,4-dienoyl-CoA + H2O <=> 3-Hydroxy-5-methylhex-4-enoyl-CoA (R08093, EC 4.2.1.17). Catalysed by enoyl-CoA hydratase: echA8.
* O-Phospho-L-serine <=> 3-Phosphonooxypyruvate. O-Phospho-L-serine + 2-Oxoglutarate <=> 3-Phosphonooxypyruvate + L-Glutamate (R04173, EC 2.6.1.52). Catalysed by phosphoserine aminotransferase: serC (B840_03185).
* 2,3,4,5-Tetrahydrodipicolinate <=> (2S,4S)-4-Hydroxy-2,3,4,5-tetrahydrodipicolinate. 2,3,4,5-Tetrahydrodipicolinate + NAD+ + H2O <=> (2S,4S)-4-Hydroxy-2,3,4,5-tetrahydrodipicolinate + NADH + H+ (R04198, EC 1.17.1.8). Catalysed by 4-hydroxy-tetrahydrodipicolinate reductase: dapB (B840_07565).
* 2,3,4,5-Tetrahydrodipicolinate <=> (2S,4S)-4-Hydroxy-2,3,4,5-tetrahydrodipicolinate. 2,3,4,5-Tetrahydrodipicolinate + NADP+ + H2O <=> (2S,4S)-4-Hydroxy-2,3,4,5-tetrahydrodipicolinate + NADPH + H+ (R04199, EC 1.17.1.8). Catalysed by 4-hydroxy-tetrahydrodipicolinate reductase: dapB.
* 3-Chloro-cis,cis-muconate <=> Protoanemonin. 3-Chloro-cis,cis-muconate <=> Protoanemonin + Hydrochloric acid + CO2 (R05390, EC 5.5.1.1). Catalysed by muconate cycloisomerase: catB.
* 2,3,4,5-Tetrahydrodipicolinate <=> N-Succinyl-2-L-amino-6-oxoheptanedioate. Succinyl-CoA + 2,3,4,5-Tetrahydrodipicolinate + H2O <=> CoA + N-Succinyl-2-L-amino-6-oxoheptanedioate (R04365, EC 2.3.1.117). Catalysed by 2,3,4,5-tetrahydropyridine-2,6-dicarboxylate N-succinyltransferase: dapD1 (B840_04510), dapD2 (B840_04520).
* N-Succinyl-LL-2,6-diaminoheptanedioate <=> N-Succinyl-2-L-amino-6-oxoheptanedioate. N-Succinyl-LL-2,6-diaminoheptanedioate + 2-Oxoglutarate <=> N-Succinyl-2-L-amino-6-oxoheptanedioate + L-Glutamate (R04475, EC 2.6.1.17). Catalysed by acetylornithine/N-succinyldiaminopimelate aminotransferase: argD (B840_05810); N-succinyldiaminopimelate aminotransferase: dapC (B840_03105).
* 4-Methylmuconolactone <=> 3-Methyl-cis,cis-hexadienedioate (R05300, EC 5.5.1.1). Catalysed by muconate cycloisomerase: catB.
* trans-3-Chloro-2-propene-1-ol <=> trans-3-Chloroallyl aldehyde. trans-3-Chloro-2-propene-1-ol + NAD+ <=> trans-3-Chloroallyl aldehyde + NADH + H+ (R05233, EC 1.1.1.1). Catalysed by alcohol dehydrogenase, propanol-preferring: B840_00440, adhA, B840_09775, adh.
* cis-3-Chloro-2-propene-1-ol <=> cis-3-Chloroallyl aldehyde. cis-3-Chloro-2-propene-1-ol + NAD+ <=> cis-3-Chloroallyl aldehyde + NADH + H+ (R05234, EC 1.1.1.1). Catalysed by alcohol dehydrogenase, propanol-preferring: B840_00440, adhA, B840_09775, adh.
* Phenylpropanoate <=> cis-3-(Carboxy-ethyl)-3,5-cyclo-hexadiene-1,2-diol. Phenylpropanoate + Oxygen + NADH + H+ <=> cis-3-(Carboxy-ethyl)-3,5-cyclo-hexadiene-1,2-diol + NAD+ (R06782, EC 1.14.12.19). Catalysed by 3-phenylpropionate/trans-cinnamate dioxygenase ferredoxin reductase component: B840_06165; 3-phenylpropionate/trans-cinnamate dioxygenase ferredoxin component: B840_12305.
* 4-Chlorocatechol <=> 3-Chloro-cis,cis-muconate. 4-Chlorocatechol + Oxygen <=> 3-Chloro-cis,cis-muconate (R04258, EC 1.13.11.1). Catalysed by catechol 1,2-dioxygenase: catA.
* D-Mannonate <=> 2-Dehydro-3-deoxy-D-gluconate. D-Mannonate <=> 2-Dehydro-3-deoxy-D-gluconate + H2O (R05606, EC 4.2.1.8). Catalysed by mannonate dehydratase: rspA (B840_10125).
* Trimethylamine N-oxide <=> Trimethylamine. Trimethylamine + NADPH + H+ + Oxygen <=> Trimethylamine N-oxide + NADP+ + H2O (R05623, EC 1.14.13.148). Catalysed by trimethylamine monooxygenase: B840_04730.
* 1-Hydroxymethylnaphthalene <=> 1-Naphthaldehyde. 1-Hydroxymethylnaphthalene + NAD+ <=> 1-Naphthaldehyde + NADH + H+ (R06917, EC 1.1.1.1). Catalysed by alcohol dehydrogenase, propanol-preferring: B840_00440, adhA, B840_09775, adh.
* (2-Naphthyl)methanol <=> 2-Naphthaldehyde. (2-Naphthyl)methanol + NAD+ <=> 2-Naphthaldehyde + NADH + H+ (R06927, EC 1.1.1.1). Catalysed by alcohol dehydrogenase, propanol-preferring: B840_00440, adhA, B840_09775, adh.
* 2-Phenylacetamide <=> Phenylacetic acid. 2-Phenylacetamide + H2O <=> Phenylacetic acid + Ammonia (R02540, EC 3.5.1.4). Catalysed by amidase: B840_11755.
* Benzamide <=> Benzoate. Benzamide + H2O <=> Benzoate + Ammonia (R05590, EC 3.5.1.4). Catalysed by amidase: B840_11755.
* Trinitrotoluene <=> 4-Hydroxylamino-2,6-dinitrotoluene. Trinitrotoluene + 2 NADPH + 2 H+ <=> 4-Hydroxylamino-2,6-dinitrotoluene + 2 NADP+ + H2O (R08014, EC 1.-.-.-). Catalysed by N-ethylmaleimide reductase: B840_04100.
* Trinitrotoluene <=> 4-Hydroxylamino-2,6-dinitrotoluene. Trinitrotoluene + 2 NADH + 2 H+ <=> 4-Hydroxylamino-2,6-dinitrotoluene + 2 NAD+ + H2O (R08017, EC 1.-.-.-). Catalysed by N-ethylmaleimide reductase: B840_04100.
* Trinitrotoluene <=> 2-Hydroxylamino-4,6-dinitrotoluene. Trinitrotoluene + 2 NADH + 2 H+ <=> 2-Hydroxylamino-4,6-dinitrotoluene + 2 NAD+ + H2O (R08042, EC 1.-.-.-). Catalysed by N-ethylmaleimide reductase: B840_04100.
* 2-Fluorobenzoate <=> 2-Fluorocyclohexadiene-cis,cis-1,2-diol-1-carboxylate. 2-Fluorobenzoate + NADH + H+ + Oxygen <=> 2-Fluorocyclohexadiene-cis,cis-1,2-diol-1-carboxylate + NAD+ (R08100, EC 1.14.12.10). Catalysed by benzoate/toluate 1,2-dioxygenase subunit alpha: benA; benzoate/toluate 1,2-dioxygenase subunit beta: xylY; benzoate/toluate 1,2-dioxygenase reductase component: B840_09750.
* 2-Fluorobenzoate <=> 6-Fluorocyclohexadiene-cis,cis-1,2-diol-1-carboxylate. 2-Fluorobenzoate + NADH + H+ + Oxygen <=> 6-Fluorocyclohexadiene-cis,cis-1,2-diol-1-carboxylate + NAD+ (R08101, EC 1.14.12.10). Catalysed by benzoate/toluate 1,2-dioxygenase subunit alpha: benA; benzoate/toluate 1,2-dioxygenase subunit beta: xylY; benzoate/toluate 1,2-dioxygenase reductase component: B840_09750.
* 3-Fluorocatechol <=> 2-Fluoro-cis,cis-muconate. 3-Fluorocatechol + Oxygen <=> 2-Fluoro-cis,cis-muconate (R08114, EC 1.13.11.1). Catalysed by catechol 1,2-dioxygenase: catA.
* 4-Fluorocatechol <=> 3-Fluoro-cis,cis-muconate. 4-Fluorocatechol + Oxygen <=> 3-Fluoro-cis,cis-muconate (R08115, EC 1.13.11.1). Catalysed by catechol 1,2-dioxygenase: catA.
* 3-Fluoro-cis,cis-muconate <=> 4-Fluoromuconolactone (R08116, EC 5.5.1.1). Catalysed by muconate cycloisomerase: catB.
* 3-Fluorobenzoate <=> 3-Fluorocyclohexadiene-cis,cis-1,2-diol-1-carboxylate. 3-Fluorobenzoate + NADH + Oxygen + H+ <=> 3-Fluorocyclohexadiene-cis,cis-1,2-diol-1-carboxylate + NAD+ (R08108, EC 1.14.12.10). Catalysed by benzoate/toluate 1,2-dioxygenase subunit alpha: benA; benzoate/toluate 1,2-dioxygenase subunit beta: xylY; benzoate/toluate 1,2-dioxygenase reductase component: B840_09750.
* 3-Fluorocyclohexadiene-cis,cis-1,2-diol-1-carboxylate <=> 3-Fluorocatechol. 3-Fluorocyclohexadiene-cis,cis-1,2-diol-1-carboxylate + NAD+ <=> 3-Fluorocatechol + NADH + CO2 + H+ (R08111, EC 1.3.1.25). Catalysed by dihydroxycyclohexadiene carboxylate dehydrogenase: xylL.
* 3-Fluorobenzoate <=> 5-Fluorocyclohexadiene-cis,cis-1,2-diol-1-carboxylate. 3-Fluorobenzoate + NADH + H+ + Oxygen <=> 5-Fluorocyclohexadiene-cis,cis-1,2-diol-1-carboxylate + NAD+ (R08109, EC 1.14.12.10). Catalysed by benzoate/toluate 1,2-dioxygenase subunit alpha: benA; benzoate/toluate 1,2-dioxygenase subunit beta: xylY; benzoate/toluate 1,2-dioxygenase reductase component: B840_09750.
* 5-Fluorocyclohexadiene-cis,cis-1,2-diol-1-carboxylate <=> 4-Fluorocatechol. 5-Fluorocyclohexadiene-cis,cis-1,2-diol-1-carboxylate + NAD+ <=> 4-Fluorocatechol + NADH + CO2 + H+ (R08112, EC 1.3.1.25). Catalysed by dihydroxycyclohexadiene carboxylate dehydrogenase: xylL.
* 4-Fluorobenzoate <=> 4-Fluorocyclohexadiene-cis,cis-1,2-diol-1-carboxylate. 4-Fluorobenzoate + NADH + H+ + Oxygen <=> 4-Fluorocyclohexadiene-cis,cis-1,2-diol-1-carboxylate + NAD+ (R08110, EC 1.14.12.10). Catalysed by benzoate/toluate 1,2-dioxygenase subunit alpha: benA; benzoate/toluate 1,2-dioxygenase subunit beta: xylY; benzoate/toluate 1,2-dioxygenase reductase component: B840_09750.
* 4-Fluorocyclohexadiene-cis,cis-1,2-diol-1-carboxylate <=> 4-Fluorocatechol. 4-Fluorocyclohexadiene-cis,cis-1,2-diol-1-carboxylate + NAD+ <=> 4-Fluorocatechol + NADH + CO2 + H+ (R08113, EC 1.3.1.25). Catalysed by dihydroxycyclohexadiene carboxylate dehydrogenase: xylL.
* Tetrachlorocatechol <=> Tetrachloro-cis,cis-muconate. Tetrachlorocatechol + Oxygen <=> Tetrachloro-cis,cis-muconate (R09134, EC 1.13.11.1). Catalysed by catechol 1,2-dioxygenase: catA.
* Methanesulfonic acid <=> Sulfite. Methanesulfonic acid + Reduced FMN + Oxygen <=> FMN + Sulfite + H2O + Formaldehyde (R10206, EC 1.14.14.34, 1.14.14.5). Catalysed by FMN reductase: B840_06875.

## Modules complete in this genome
* Pentose phosphate pathway (Pentose phosphate cycle) (M00004)
* Pentose phosphate pathway, oxidative phase, glucose-6P => ribulose-5P (M00006)
* Pentose phosphate pathway, non-oxidative phase, fructose-6P => ribose-5P (M00007)
* Benzoate degradation, benzoate => catechol / methylbenzoate => methylcatechol (M00551)
* Catechol ortho-cleavage, catechol => 3-oxoadipate (M00568)
* Phosphate acetyltransferase-acetate kinase pathway, acetyl-CoA => acetate (M00579)
* CAM (Crassulacean acid metabolism), dark (M00168)
* Methylcitrate cycle (M00982)
